Citric Acid Cycle in Lachnoanaerobaculum saburreum DNF00896
Subsystem of EMBL GEMs Lachnoanaerobaculum saburreum DNF00896, a genome-scale metabolic model of Lachnoanaerobaculum saburreum DNF00896. It holds 7 reactions and 4 genes.
The model file names no subsystems; reactions are grouped by the subsystem or pathway that their identifiers have in BiGG, VMH, KEGG or MetaCyc, so a group may be only a fragment of its pathway.

1. Oxoglutarate dehydrogenase (dihydrolipoamide S-succinyltransferase) (AKGDb), EC 2.3.1.61
   Coenzyme A + S Succinyldihydrolipoamide -> Succinyl-CoA + Dihydrolipoamide  (cytosol)

2. Citrate synthase (CS), EC 2.3.3.3
   Acetyl-CoA + H2O + Oxaloacetate -> Citrate + Coenzyme A + H+  (cytosol)
   Genes: WP_060931753.1

3. Aconitase (ACONT), EC 4.2.1.3
   Citrate <-> Isocitrate  (cytosol)
   Genes: WP_060932175.1

4. Aconitase (half-reaction B, Isocitrate hydro-lyase) (ACONTb), EC 4.2.1.3
   Cis-Aconitate + H2O <-> Isocitrate  (cytosol)
   Genes: WP_060932175.1

5. Isocitrate dehydrogenase (NADP) (ICDHyr), EC 1.1.1.42
   Isocitrate + Nicotinamide adenine dinucleotide phosphate <-> 2-Oxoglutarate + CO2 + Nicotinamide adenine dinucleotide phosphate - reduced  (cytosol)
   Genes: WP_060930554.1

6. Aconitase (half-reaction A, Citrate hydro-lyase) (ACONTa), EC 4.2.1.3
   Citrate <-> Cis-Aconitate + H2O  (cytosol)
   Genes: WP_060932175.1

7. Fumarase (FUM), EC 4.2.1.2
   Fumarate + H2O <-> L-Malate  (cytosol)
   Genes: WP_060932025.1